Cholesterol metabolism in an organism or community that the file does not name
Subsystem of Skeletal Muscle ['T1(81365)'] (ACabbia/tissueModels-distance), a genome-scale metabolic model of an organism or community that the file does not name. It holds 26 reactions and 15 genes.
The model file names no subsystems; reactions are grouped by the subsystem or pathway that their identifiers have in BiGG, VMH, KEGG or MetaCyc, so a group may be only a fragment of its pathway.

1. dimethylallyltranstransferase (DMATTx), EC 2.5.1.1
   prenyl diphosphate(3-) + isopentenyl diphosphate(3-) → geranyl diphosphate(3-) + diphosphate(3-)  (peroxisome)
   Genes: HGNC:3631

2. geranyltranstransferase (GRTTx), EC 2.5.1.10
   geranyl diphosphate(3-) + isopentenyl diphosphate(3-) → 2-trans,6-trans-farnesyl diphosphate(3-) + diphosphate(3-)  (peroxisome)
   Genes: HGNC:3631

3. hydroxymethylglutaryl-CoA lyase (HMGLm), EC 4.1.3.4
   (3S)-3-hydroxy-3-methylglutaryl-CoA → acetoacetate + acetyl-CoA(4-)  (mitochondrion)
   Genes: HGNC:21359 or HGNC:5005

4. hydroxymethylglutaryl-CoA lyase (HMGLx), EC 4.1.3.4
   (3S)-3-hydroxy-3-methylglutaryl-CoA → acetoacetate + acetyl-CoA(4-)  (peroxisome)
   Genes: HGNC:5005

5. acetyl-CoA C-acetyltransferase, mitochondrial (ACACT1x), EC 2.3.1.9
   2 acetyl-CoA(4-) → acetoacetyl-CoA(4-) + coenzyme A(4-)  (peroxisome)
   Genes: HGNC:94

6. (S)-3-Hydroxy-3-methylglutaryl-CoA acetoacetyl-CoA-lyase (CoA-acetylating) Synthesis and degradation of ketone bodies / Valine, leucine and isoleucine degradation / Butanoate metabolism EC:2.3.3.10 (r0463)
   coenzyme A(4-) + H+ + (3S)-3-hydroxy-3-methylglutaryl-CoA ⇌ acetoacetyl-CoA(4-) + acetyl-CoA(4-) + H2O  (peroxisome)
   Genes: HGNC:5007

7. Farnesyl-diphosphate:farnesyl-diphosphate farnesyltransferase Biosynthesis of steroids EC:2.5.1.21 (r0170)
   2 2-trans,6-trans-farnesyl diphosphate(3-) ⇌ presqualene diphosphate(3-) + diphosphate(3-)  (endoplasmic reticulum)
   Genes: HGNC:3629

8. Presqualene diphosphate:farnesyl-diphosphate farnesyltransferase Biosynthesis of steroids EC:2.5.1.21 (r0575)
   presqualene diphosphate(3-) + H+ + NADPH(4-) ⇌ NADP(3-) + diphosphate(3-) + squalene  (endoplasmic reticulum)
   Genes: HGNC:3629

9. C-3 sterol dehydrogenase (4-methylzymosterol) (C3STDH1Pr)
   4beta-methylzymosterol-4alpha-carboxylic acid + NADP(3-) → 3-dehydro-4-methylzymosterol + CO2 + H+ + NADPH(4-)  (endoplasmic reticulum)
   Genes: HGNC:13398

10. C-4 methyl sterol oxidase (C4STMO2Pr)
   3-dehydro-4-methylzymosterol + NADP(3-) + dioxygen → CO2 + H+ + NADPH(4-) + zymosterol intermediate 2  (endoplasmic reticulum)
   Genes: HGNC:13398

11. C-3 sterol keto reductase (zymosterol) (C3STKR2r)
   H+ + NADPH(4-) + zymosterol intermediate 2 → NADP(3-) + zymosterol  (endoplasmic reticulum)
   Genes: HGNC:5213

12. lanosterol D24-reductase Biosynthesis of steroids EC:1.3.1.72 (r0783)
   5alpha-cholest-7-en-3beta-ol + NADP(3-) ⇌ 5alpha-cholesta-7,24-dien-3beta-ol + H+ + NADPH(4-)  (endoplasmic reticulum)
   Genes: HGNC:2859

13. 24-dehydrocholesterol reductase [Precursor] (DHCR242r)
   5alpha-cholesta-7,24-dien-3beta-ol + FADH2(2-) → FAD + 5alpha-cholest-7-en-3beta-ol  (endoplasmic reticulum)
   Genes: HGNC:2651 or HGNC:2859

14. Lathosterol oxidase (LSTO2r), EC 1.14.21.6
   H+ + 5alpha-cholest-7-en-3beta-ol + NADPH(4-) + dioxygen → cholesta-5,7-dien-3beta-ol + 2 H2O + NADP(3-)  (endoplasmic reticulum)
   Genes: HGNC:10547 or HGNC:2651

15. 7-dehydrocholesterol reductase (DHCR72r), EC 1.3.1.21
   cholesta-5,7-dien-3beta-ol + H+ + NADPH(4-) → cholesterol + NADP(3-)  (endoplasmic reticulum)
   Genes: HGNC:2860

16. delta24-sterol reductase Biosynthesis of steroids EC:1.3.1.72 (r1380)
   H+ + NADPH(4-) + zymosterol ⇌ NADP(3-) + 5alpha-cholest-8-en-3beta-ol  (endoplasmic reticulum)
   Genes: HGNC:2859

17. 3-beta-hydroxysteroid-delta(8),delta(7)-isomerase (EBP2r), EC 5.3.3.5
   5alpha-cholest-8-en-3beta-ol → 5alpha-cholest-7-en-3beta-ol  (endoplasmic reticulum)
   Genes: HGNC:3133

18. Lathosterol oxidase (LSTO1r)
   5alpha-cholesta-7,24-dien-3beta-ol + H+ + NADPH(4-) + dioxygen → 7-dehydrodesmosterol + 2 H2O + NADP(3-)  (endoplasmic reticulum)
   Genes: HGNC:10547

19. 7-dehydrocholesterol reductase (DHCR71r), EC 1.3.1.21
   7-dehydrodesmosterol + H+ + NADPH(4-) → desmosterol + NADP(3-)  (endoplasmic reticulum)
   Genes: HGNC:2860

20. 24-dehydrocholesterol reductase [Precursor] (DHCR243r)
   desmosterol + FADH2(2-) → cholesterol + FAD  (endoplasmic reticulum)
   Genes: HGNC:2859

21. C-4 sterol methyl oxidase (4,4-dimethylzymosterol) (C4STMO1r)
   14-demethyllanosterol + 3 H+ + 3 NADPH(4-) + 3 dioxygen → 4beta-methylzymosterol-4alpha-carboxylic acid + 4 H2O + 3 NADP(3-)  (endoplasmic reticulum)
   Genes: HGNC:10545

22. Squalene epoxidase, endoplasmic reticular (NADP) (SQLEr), EC 1.14.13.132, 1.14.14.17, 1.14.99.7
   H+ + NADPH(4-) + dioxygen + squalene → (S)-2,3-epoxysqualene + H2O + NADP(3-)  (endoplasmic reticulum)
   Genes: HGNC:11279

23. Squalene synthase (SQLSr), EC 2.5.1.21
   2 2-trans,6-trans-farnesyl diphosphate(3-) + H+ + NADPH(4-) → NADP(3-) + 2 diphosphate(3-) + squalene  (endoplasmic reticulum)
   Genes: HGNC:3629

24. 24-dehydrocholesterol reductase [Precursor] (DHCR241r)
   FADH2(2-) + zymosterol → FAD + 5alpha-cholest-8-en-3beta-ol  (endoplasmic reticulum)
   Genes: HGNC:2859

25. 3-beta-hydroxysteroid-delta(8),delta(7)-isomerase (EBP1r), EC 5.3.3.5
   zymosterol → 5alpha-cholesta-7,24-dien-3beta-ol  (endoplasmic reticulum)
   Genes: HGNC:3133

26. C-4 methyl sterol oxidase (C4STMO2r)
   3-dehydro-4-methylzymosterol + NAD(1-) + dioxygen → CO2 + H+ + NADH(2-) + zymosterol intermediate 2  (endoplasmic reticulum)
   Genes: HGNC:10545 or HGNC:13398

Genes: HGNC:94, HGNC:13398, HGNC:5213, HGNC:10545, HGNC:2859, HGNC:2651, HGNC:2860, HGNC:3631, HGNC:3133, HGNC:21359, HGNC:5005, HGNC:10547, HGNC:11279, HGNC:3629, HGNC:5007